Biosynthesis of various nucleotide sugars in an organism or community that the file does not name
Subsystem of Model Exported from COBRA Toolbox (emilpaulitz/PCM), a genome-scale metabolic model of an organism or community that the file does not name. It holds 3 reactions and 1 gene.

1. GTP:alpha-D-mannose-1-phosphate guanylyltransferase, EC 2.7.7.13
   H+, proton + D-Mannose 1-phosphate + Guanosine triphosphate + 0.447825 prot_standard → Diphosphate, Pyrophosphate + GDP-mannose  (chloroplast)
   Note: Imported from aragem model, gpr from Uniprot

2. GDP-alpha-D-mannose 4,6-hydro-lyase (GDP-4-dehydro-alpha-D-rhamnose-forming);, EC 4.2.1.47
   GDP-mannose + 1.28653 prot_Q9SNY3 → H2O, water + GDP-4-dehydro-6-deoxy-D-mannose  (chloroplast)
   Genes: At5g66280
   Note: Evidence and GPR from Uniprot or BRENDA

3. GDP-L-fucose:NADP+ 4-oxidoreductase (3,5-epimerizing), EC 1.1.1.271
   Nicotinamide adenine dinucleotide phosphate - reduced + H+, proton + GDP-4-dehydro-6-deoxy-D-mannose + 0.447825 prot_standard → Nicotinamide adenine dinucleotide phosphate + GDP-L-fucose  (chloroplast)
   Note: Imported from aragem model, gpr from Uniprot